Methionine Metabolism in Escherichia coli str. K-12 substr. MG1655
Subsystem of iML1515_predicted_GECKO (SchubertP/DeleteriousGenes), a genome-scale metabolic model of Escherichia coli str. K-12 substr. MG1655. It holds 24 reactions and 18 genes.

reaction | equation | compartment | EC | gene rule | PMID
HSST: Homoserine O-succinyltransferase | L-Homoserine + Succinyl-CoA + 1.14094 Homoserine O-succinyltransferase → CoA + O-Succinyl-L-homoserine | cytosol | 2.3.1.46 | metA [b4013] | -
SHSL1: O-succinylhomoserine lyase (L-cysteine) | L-Cysteine + O-Succinyl-L-homoserine + 0.527856 Cystathionine gamma-synthase → L-Cystathionine + H+ + Succinate | cytosol | 2.5.1.48 | metB [b3939] | -
CYSTL_iso1: Cystathionine b-lyase (iso1) | L-Cystathionine + H2O + 0.631474 Protein MalY [Includes: Cystathionine beta-lyase MalY → L-Homocysteine + Ammonium + Pyruvate | cytosol | 4.4.1.8 | malY [b1622] | -
HCYSMT: Homocysteine S-methyltransferase | S-Adenosyl-L-methionine + L-Homocysteine + 45.2445 Homocysteine S-methyltransferase → S-Adenosyl-L-homocysteine + H+ + L-Methionine | cytosol | 2.1.1.10 | mmuM [b0261] | -
AHCYSNS: S-adenosylhomocysteine nucleosidase | S-Adenosyl-L-homocysteine + H2O + 1.81474 5'-methylthioadenosine/S-adenosylhomocysteine nucleosidase → Adenine + S-Ribosyl-L-homocysteine | cytosol | 3.2.2.9 | mtn [b0159] | -
RHCCE: S-ribosylhomocysteine cleavage enzyme | S-Ribosyl-L-homocysteine + 8.4482 S-ribosylhomocysteine lyase → 4,5-dihydroxy-2,3-pentanedione + L-Homocysteine | cytosol | 4.4.1.21 | luxS [b2687] | -
AI2K: Autoinducer-2 kinase | ATP + 4,5-dihydroxy-2,3-pentanedione + 0.261014 Autoinducer-2 kinase → ADP + (4S)-4-hydroxy-5-phosphonooxypentane-2,3-dione + H+ | cytosol | - | lsrK [b1511] | -
PAI2I: Phospho-AI-2 isomerase | (4S)-4-hydroxy-5-phosphonooxypentane-2,3-dione + 0.311996 (4S)-4-hydroxy-5-phosphonooxypentane-2,3-dione isomerase → 3-hydroxy-5-phosphonooxypentane-2,4-dione | cytosol | - | lsrG [b1518] | -
PAI2T: 3-hydroxy-2,4-pentadione 5-phosphate thiolase | CoA + 3-hydroxy-5-phosphonooxypentane-2,4-dione + 0.245924 3-hydroxy-5-phosphonooxypentane-2,4-dione thiolase → Acetyl-CoA + Dihydroxyacetone phosphate | cytosol | - | lsrF [b1517] | -
METNA: L-amino acid N-acyltransferase | Acetyl-CoA + L-Methionine + 0.273313 L-amino acid N-acyltransferase MnaT → N-Acetylmethionine + CoA + H+ | cytosol | - | mnaT [b1448] | -
METNA_REV: L-amino acid N-acyltransferase (rev) | N-Acetylmethionine + CoA + H+ + 0.273313 L-amino acid N-acyltransferase MnaT → Acetyl-CoA + L-Methionine | cytosol | - | mnaT [b1448] | -
METAT: Methionine adenosyltransferase | ATP + H2O + L-Methionine + 18.5859 S-adenosylmethionine synthase → S-Adenosyl-L-methionine + Phosphate + Diphosphate | cytosol | 2.5.1.6 | metK [b2942] | -
METOX1s: Methionine oxidation (spontaneous) | Hydrogen peroxide + L-Methionine → H2O + L-Methionine Sulfoxide | cytosol | - | - | -
METSOXR1_iso1: L-methionine-S-oxide reductase (iso1) | L-Methionine Sulfoxide + Reduced thioredoxin + 1.01844 Biotin sulfoxide reductase → H2O + L-Methionine + Oxidized thioredoxin | cytosol | 1.8.4.13, 1.8.4.14 | bisC [b3551] | -
METOX2s: Methionine oxidation 2 (spontaneous) | Hydrogen peroxide + L-Methionine → H2O + L-methionine-R-sulfoxide | cytosol | - | - | -
METSOXR2_iso1: L-methionine-R-sulfoxide reductase (iso1) | L-methionine-R-sulfoxide + Reduced thioredoxin + 0.316375 Peptide methionine sulfoxide reductase MsrB → H2O + L-Methionine + Oxidized thioredoxin | cytosol | 1.8.4.14 | msrB [b1778] | -
METSOXR2_iso2: L-methionine-R-sulfoxide reductase (iso2) | L-methionine-R-sulfoxide + Reduced thioredoxin + 0.774683 Free methionine-R-sulfoxide reductase → H2O + L-Methionine + Oxidized thioredoxin | cytosol | 1.8.4.14 | msrC [b1832] | -
METSOXR1_iso2: L-methionine-S-oxide reductase (iso2) | L-Methionine Sulfoxide + Reduced thioredoxin + 0.180065 Peptide methionine sulfoxide reductase MsrA → H2O + L-Methionine + Oxidized thioredoxin | cytosol | 1.8.4.13, 1.8.4.14 | msrA [b4219] | -
DHPTDCs2: 4,5-dihydroxy-2,3-pentanedione cyclization (spontaneous) | 4,5-dihydroxy-2,3-pentanedione → (2R,4S)-2-methyl-2,4-dihydroxydihydrofuran-3-one | cytosol | - | - | -
MTHTHFSs: (2R,4S)-2-methyl-2,3,3,4-tetrahydroxytetrahydrofuran synthesis (spontaneous) | H2O + (2R,4S)-2-methyl-2,4-dihydroxydihydrofuran-3-one → (2R,4S)-2-methyl-2,3,3,4-tetrahydroxytetrahydrofuran | cytosol | - | - | -
HCYSMT2: Homocysteine Methyltransferase | L-Homocysteine + S-Methyl-L-methionine + 2.24353 Homocysteine S-methyltransferase → H+ + 2 L-Methionine | cytosol | 2.1.1.10 | mmuM [b0261] | -
METS_iso1: Methionine synthase (iso1) | 5-Methyltetrahydrofolate + L-Homocysteine + 23.715 5-methyltetrahydropteroyltriglutamate--homocysteine methyltransferase → H+ + L-Methionine + 5,6,7,8-Tetrahydrofolate | cytosol | 2.1.1.13 | metE [b3829] | -
METS_iso2: Methionine synthase (iso2) | 5-Methyltetrahydrofolate + L-Homocysteine + 4.23755 Methionine synthase → H+ + L-Methionine + 5,6,7,8-Tetrahydrofolate | cytosol | 2.1.1.13 | metH [b4019] | -
CYSTL_iso2: Cystathionine b-lyase (iso2) | L-Cystathionine + H2O + 1.06249 Cystathionine beta-lyase MetC → L-Homocysteine + Ammonium + Pyruvate | cytosol | 4.4.1.8 | metC [b3008] | -

Genes: mmuM, metA, luxS, metK, mtn, metB, lsrK, lsrG, mnaT, lsrF, malY, metC, metE, metH, bisC, msrA, msrB, msrC